Purine synthesis in Escherichia coli KTE185
Subsystem of AGORA2 Escherichia coli KTE185, a genome-scale metabolic model of Escherichia coli KTE185, version 2.01. It holds 13 reactions and 14 genes.

1. adenylsuccinate lyase (ADSL1r), EC 4.3.2.2
   N6-(1,2-Dicarboxyethyl)-AMP ⇌ AMP + Fumarate  (cytosol)
   Genes: (WP_000423742.1 or A13G_RS16320) or (WP_000423742.1 or A13G_RS16320)

2. adenylosuccinate lyase (ADSL2r), EC 4.3.2.2
   (S)-2-[5-Amino-1-(5-phospho-D-ribosyl)imidazole-4-carboxamido]succinate ⇌ 5-Amino-1-(5-Phospho-D-ribosyl)imidazole-4-carboxamide + Fumarate  (cytosol)
   Genes: (WP_000423742.1 or A13G_RS16320) or (WP_000423742.1 or A13G_RS16320)

3. Phosphoribosylaminoimidazolecarboxamide Formyltransferase (AICART), EC 2.1.2.3
   10-Formyltetrahydrofolate + 5-Amino-1-(5-Phospho-D-ribosyl)imidazole-4-carboxamide ⇌ 5-Formamido-1-(5-phospho-D-ribosyl)imidazole-4-carboxamide + 5,6,7,8-Tetrahydrofolate  (cytosol)
   Genes: 1181731.3.4673_12.peg

4. IMP Cyclohydrolase (IMPC), EC 2.1.2.3, 3.5.4.10
   H2O + IMP ⇌ 5-Formamido-1-(5-phospho-D-ribosyl)imidazole-4-carboxamide  (cytosol)
   Genes: 1181731.3.4673_12.peg

5. Glutamine Phosphoribosyldiphosphate Amidotransferase (GLUPRT), EC 2.4.2.14
   L-glutamine + H2O + 5-Phospho-alpha-D-ribose 1-diphosphate → L-glutamate + Diphosphate + 5-Phospho-beta-D-ribosylamine  (cytosol)
   Genes: 1181731.3.2791.peg

6. phosphoribosylglycinamide synthetase (PRAGS), EC 6.3.4.13
   ATP + Glycine + 5-Phospho-beta-D-ribosylamine → ADP + N1-(5-Phospho-D-ribosyl)glycinamide + H+ + phosphate  (cytosol)
   Genes: 1181731.3.4674.peg

7. phosphoribosylglycinamide formyltransferase, irreversible (GARFTi), EC 2.1.2.2
   10-Formyltetrahydrofolate + N1-(5-Phospho-D-ribosyl)glycinamide → N2-Formyl-N1-(5-phospho-D-ribosyl)glycinamide + H+ + 5,6,7,8-Tetrahydrofolate  (cytosol)
   Genes: 1181731.3.2948_3.peg

8. Phosphoribosylformylglycinamidine Synthase (PRFGS), EC 6.3.5.3
   ATP + N2-Formyl-N1-(5-phospho-D-ribosyl)glycinamide + L-glutamine + H2O → ADP + 2-(Formamido)-N1-(5-phospho-D-ribosyl)acetamidine + L-glutamate + H+ + phosphate  (cytosol)
   Genes: 1181731.3.3060_5_6.peg or 1181731.3.3060_5_6.peg

9. phosphoribosylaminoimidazole synthase (PRAIS), EC 6.3.3.1
   ATP + 2-(Formamido)-N1-(5-phospho-D-ribosyl)acetamidine → ADP + 5-amino-1-(5-phospho-D-ribosyl)imidazole + 2 H+ + phosphate  (cytosol)
   Genes: 1181731.3.2947_8.peg

10. Phosphoribosylaminoimidazole carboxylase (AIRC4), EC 4.1.1.21
   5-amino-1-(5-phospho-D-ribosyl)imidazole + ATP + Bicarbonate → 5-amino-1-(5-phospho-D-ribosyl)imidazole-4-carboxylate + ADP + H+ + phosphate  (cytosol)
   Genes: 1181731.3.880_9.peg or 1181731.3.881_22.peg

11. phosphoribosylaminoimidazolesuccinocarboxamide synthase (PRASCSi), EC 6.3.2.6
   5-amino-1-(5-phospho-D-ribosyl)imidazole-4-carboxylate + L-aspartate + ATP → (S)-2-[5-Amino-1-(5-phospho-D-ribosyl)imidazole-4-carboxamido]succinate + ADP + H+ + phosphate  (cytosol)
   Genes: 1181731.3.2935_10.peg

12. GAR transformylase-T (GART), EC 2.1.2.-
   ATP + Formate + N1-(5-Phospho-D-ribosyl)glycinamide → ADP + N2-Formyl-N1-(5-phospho-D-ribosyl)glycinamide + H+ + phosphate  (cytosol)
   Genes: A13G_RS13095 or WP_000173466.1

13. Insosine Kinase (INSK), EC 2.7.1.73
   ATP + Inosine → ADP + H+ + IMP  (cytosol)
   Genes: A13G_RS19860

Genes: WP_000423742.1, A13G_RS16320, 1181731.3.4673_12.peg, 1181731.3.880_9.peg, 1181731.3.881_22.peg, 1181731.3.2948_3.peg, A13G_RS13095, WP_000173466.1, 1181731.3.2791.peg, A13G_RS19860, 1181731.3.4674.peg, 1181731.3.2947_8.peg, 1181731.3.2935_10.peg, 1181731.3.3060_5_6.peg